KBase model GCF_001263395.1: Valine, leucine, and isoleucine metabolism
Organism: Bifidobacterium actinocoloniiforme DSM 22766
3 reactions and 2 genes.
The model file names no subsystems; reactions are grouped by the subsystem or pathway that their identifiers have in BiGG, VMH, KEGG or MetaCyc, so a group may be only a fragment of its pathway.

1. 3-Hydroxy-2-methylpropanoate:NAD+ oxidoreductase, EC 1.1.1.31
   NAD + 3-Hydroxyisobutyrate ⇌ NADH + H+ + 3-Oxo-2-methylpropanoate  (cytosol)
   Genes: AB656_RS05460 and AB656_RS03170

2. 3-isopropylmalate dehydrogenase
   NAD + 2-Isopropylmalate → NADH + CO2 + 4MOP  (cytosol)

3. acyl-CoA dehydrogenase (isovaleryl-CoA), EC 1.3.99.10
   NADH + H+ + Dimethylacryloyl-CoA → NAD + Isovaleryl-CoA  (cytosol)